One subsystem of Unconfirmed_Organism:___SEED_model (rprops/Ramlibacter--CW), a genome-scale metabolic model of an organism or community that the file does not name: 17 reactions and 16 genes.
The model file names no subsystems; reactions are grouped by the subsystem or pathway that their identifiers have in BiGG, VMH, KEGG or MetaCyc, so a group may be only a fragment of its pathway.

1. Shikimate NADP plus 3 oxidoreductase, EC 1.1.1.25, 1.1.1.282
   NADP + Shikimate ⇌ NADPH + H+ + 3-Dehydroshikimate  (cytosol_0)
   Genes: Ga0182881_111514

2. L arogenate 2 oxoglutarate aminotransferase, EC 2.6.1.57, 2.6.1.78
   Oxaloacetate + Pretyrosine ⇌ L-Aspartate + Prephenate  (cytosol_0)
   Genes: Ga0182881_109323

3. Prephenate:NAD+ oxidoreductase(decarboxylating), EC 1.3.1.12
   NAD + Prephenate → NADH + CO2 + p-hydroxyphenylpyruvate  (cytosol_0)
   Genes: Ga0182881_109324

4. Prephenate:NADP+ oxidoreductase(decarboxylating), EC 1.3.1.13
   NADP + Prephenate → NADPH + CO2 + p-hydroxyphenylpyruvate  (cytosol_0)
   Genes: Ga0182881_109324

5. prephenate hydro lyase decarboxylating phenylpyruvate forming, EC 4.2.1.51, 4.2.1.91
   H+ + Prephenate → H2O + CO2 + Phenylpyruvate  (cytosol_0)
   Genes: Ga0182881_109322

6. Phosphoenolpyruvate 3 phosphoshikimate 5 O 1 carboxyvinyl transferase, EC 2.5.1.19
   Phosphoenolpyruvate + 3-phosphoshikimate ⇌ Phosphate + 5-O--1-Carboxyvinyl-3-phosphoshikimate  (cytosol_0)
   Genes: Ga0182881_109328

7. 5 O 1 Carboxyvinyl 3 phosphoshikimate phosphate lyase chorismate forming, EC 4.2.3.5
   5-O--1-Carboxyvinyl-3-phosphoshikimate → Phosphate + Chorismate  (cytosol_0)
   Genes: Ga0182881_109329

8. Chorismate pyruvate-lyase (amino-accepting), EC 4.1.3.27
   L-Glutamine + Chorismate → Pyruvate + L-Glutamate + H+ + Anthranilate  (cytosol_0)
   Genes: Ga0182881_104930 and Ga0182881_104931

9. N 5 Phospho D ribosylanthranilate pyrophosphate phosphoribosyl transferase, EC 2.4.2.18
   Anthranilate + PRPP → PPi + H+ + N-5-phosphoribosyl-anthranilate  (cytosol_0)
   Genes: Ga0182881_104932

10. N-(5-Phospho-beta-D-ribosyl)anthranilate ketol-isomerase, EC 5.3.1.24
   N-5-phosphoribosyl-anthranilate ⇌ 1-(2-carboxyphenylamino)-1-deoxyribulose 5-phosphate  (cytosol_0)
   Genes: Ga0182881_104934

11. 1 2 Carboxyphenylamino 1 deoxy D ribulose 5 phosphate carboxy lyasecyclizing, EC 4.1.1.48
   H+ + 1-(2-carboxyphenylamino)-1-deoxyribulose 5-phosphate → H2O + CO2 + Indoleglycerol phosphate  (cytosol_0)
   Genes: Ga0182881_104933

12. 1S 2R 1 C indol 3 ylglycerol 3 phosphate D glyceraldehyde 3 phosphate lyase, EC 4.1.2.8, 4.2.1.20
   Indoleglycerol phosphate ⇌ Glyceraldehyde3-phosphate + indol  (cytosol_0)
   Genes: Ga0182881_104936 and Ga0182881_104935

13. L serine hydro lyase adding indole L tryptophan forming, EC 4.2.1.122, 4.2.1.20
   L-Serine + indol → H2O + L-Tryptophan  (cytosol_0)
   Genes: Ga0182881_104935 and Ga0182881_104936

14. chorismate pyruvate lyase amino accepting anthranilate forming, EC 4.1.3.27
   NH3 + Chorismate → H2O + Pyruvate + H+ + Anthranilate  (cytosol_0)
   Genes: Ga0182881_104931 and Ga0182881_104930

15. Phosphoenolpyruvate D erythrose 4 phosphate C 1 carboxyvinyltransferase phosphate hydrolysing 2 carboxy 2 oxoethyl forming, EC 2.5.1.54, 4.1.2.15
   H2O + Phosphoenolpyruvate + D-Erythrose4-phosphate → Phosphate + DAHP  (cytosol_0)
   Genes: Ga0182881_109326 and unknown genes

16. 2 Dehydro 3 deoxy D arabino heptonate 7 phosphate phosphate lyase cyclyzing, EC 4.2.3.4
   DAHP → Phosphate + 5-Dehydroquinate  (cytosol_0)
   Genes: Ga0182881_109327

17. 3-Dehydroquinate hydro-lyase, EC 4.2.1.10
   5-Dehydroquinate → H2O + 3-Dehydroshikimate  (cytosol_0)
   Genes: Ga0182881_111816

Subsystem: Phenylalanine, tyrosine and tryptophan biosynthesis